Ubiquinone Biosynthesis in Helicobacter pylori J99
Subsystem of Helicobacter pylori J99 SEED model (ModelSEED/ProjectNotebooks), a genome-scale metabolic model of Helicobacter pylori J99. It holds 3 reactions and 4 genes.

- S-Adenosyl-L-methionine + 2-Octaprenyl-6-methoxy-1,4-benzoquinone -> S-Adenosyl-homocysteine + H+ + 2-Octaprenyl-3-methyl-6-methoxy-1,4-benzoquinone in the cytosol. rxn03397 (EC 2.1.1.-), encoded by peg.1372.
- 4-Hydroxybenzoate + Farnesylfarnesylgeraniol -> PPi + 3-Octaprenyl-4-hydroxybenzoate in the cytosol. Hydroxybenzoate octaprenyltransferase (EC 2.5.1.-), encoded by peg.1274.
- H+ + 3-Octaprenyl-4-hydroxybenzoate -> CO2 + 2-Octaprenylphenol in the cytosol. Octaprenyl-hydroxybenzoate decarboxylase (EC 4.1.1.-), encoded by (peg.1365) or (peg.980).